One subsystem of B. longum H1 (complicatedZ/CGP), a genome-scale metabolic model of an organism or community that the file does not name: 9 reactions and 12 genes.
The model file names no subsystems; reactions are grouped by the subsystem or pathway that their identifiers have in BiGG, VMH, KEGG or MetaCyc, so a group may be only a fragment of its pathway.

- H2O + Amylotriose <-> D-Glucose + Maltose in the cytosol. Maltodextrin glucosidase (maltotriose) (EC 2.4.1.8, 3.2.1.20), encoded by EFNBMFFP_00256 or EFNBMFFP_01790.
- Maltose + Maltotetraose <-> D-Glucose + Maltopentaose in the cytosol. Amylomaltase (maltotetraose) (EC 2.4.1.25, 2.4.1.8, 3.2.1.20), encoded by EFNBMFFP_00251 or EFNBMFFP_01308.
- Phosphate + Maltose <-> D-Glucose + beta-D-Glucose 1-phosphate in the cytosol. Maltose:phosphate 1-beta-D-glucosyltransferase (EC 2.4.1.8), encoded by EFNBMFFP_01371.
- Maltose + Maltopentaose <-> D-Glucose + Maltohexaose in the cytosol. Amylomaltase (maltopentaose) (EC 2.4.1.25, 2.4.1.8, 3.2.1.20), encoded by EFNBMFFP_00251 or EFNBMFFP_01308.
- Maltose + Amylotriose <-> D-Glucose + Maltotetraose in the cytosol. Amylomaltase (maltotriose) (EC 2.4.1.25, 2.4.1.8, 3.2.1.20), encoded by EFNBMFFP_00251 or EFNBMFFP_01308.
- H2O + Maltose -> 2 D-Glucose in the cytosol. maltose glucohydrolase (EC 3.2.1.20), encoded by EFNBMFFP_00256 or EFNBMFFP_01790 or EFNBMFFP_00247.
- H2O + CELB -> 2 D-Glucose in the cytosol. cellobiose glucohydrolase (EC 3.2.1.21, 3.2.1.74), encoded by EFNBMFFP_00034 or EFNBMFFP_01930 or EFNBMFFP_00045 or EFNBMFFP_00554.
- Phosphate + Sucrose <-> D-Fructose + Glucose-1-phosphate in the cytosol. sucrose:phosphate alpha-D-glucosyltransferase (EC 2.4.1.7), encoded by EFNBMFFP_00239.
- ATP + Glucose-1-phosphate -> PPi + ADPglucose in the cytosol. ATP:alpha-D-glucose-1-phosphate adenylyltransferase (EC 2.7.7.27), encoded by EFNBMFFP_00647.

Subsystem: Starch and sucrose metabolism